One subsystem of KBase model GCF_000016425.1, a genome-scale metabolic model of Salinispora tropica CNB-440: 3 reactions and 4 genes.
The model file names no subsystems; reactions are grouped by the subsystem or pathway that their identifiers have in BiGG, VMH, KEGG or MetaCyc, so a group may be only a fragment of its pathway.

- ATP + D-fructose-6-phosphate <=> ADP + H+ + D-fructose-1,6-bisphosphate in the cytosol. ATP:D-fructose-6-phosphate 1-phosphotransferase (EC 2.7.1.11), encoded by STROP_RS16365.
- H2O + D-fructose-1,6-bisphosphate => Phosphate + D-fructose-6-phosphate in the cytosol. D-Fructose-1,6-bisphosphate 1-phosphohydrolase (EC 3.1.3.11), encoded by glpX [STROP_RS04435].
- D-fructose-1,6-bisphosphate <=> Glycerone-phosphate + Glyceraldehyde3-phosphate in the cytosol. D-fructose-1,6-bisphosphate D-glyceraldehyde-3-phosphate-lyase (glycerone-phosphate-forming) (EC 4.1.2.13), encoded by fbaA [STROP_RS00645] or STROP_RS20975.

Subsystem: Methane metabolism